Cardiolipin Biosynthesis CL(18:1(11Z)/18:1(11Z)/18:3(6Z,9Z,12Z)/20:0) (SMP0081756, PW082772)

Organism: Arabidopsis thaliana
Category: Metabolite Pathway / Metabolic

Summary:
Cardiolipin (CL) is an important component of the inner mitochondrial membrane, and it is essential for the optimal function of numerous enzymes that are involved in mitochondrial energy metabolism (Wikipedia). Cardiolipin biosynthesis occurs mainly in the mitochondria. All membrane-localized enzymes are coloured dark green in the image. First, dihydroxyacetone phosphate (or glycerone phosphate) from glycolysis is used by the chloroplastic enzyme glycerol-3-phosphate dehydrogenase [NAD(+)] to synthesize sn-glycerol 3-phosphate. Second, the mitochondrial enzyme glycerol-3-phosphate acyltransferase esterifies an acyl-group to the sn-1 position of sn-glycerol 3-phosphate to form 1-acyl-sn-glycerol 3-phosphate (lysophosphatidic acid or LPA). Third, the enzyme 1-acyl-sn-glycerol-3-phosphate acyltransferase converts LPA into phosphatidic acid (PA or 1,2-diacyl-sn-glycerol 3-phosphate) by esterifying an acyl-group to the sn-2 position of the glycerol backbone. PA is then transferred to the inner mitochondrial membrane to continue cardiolipin synthesis. Fourth, magnesium-dependent phosphatidate cytidylyltransferase catalyzes the conversion of PA into CDP-diacylglycerol. Fifth, CDP-diacylglycerol--glycerol-3-phosphate 3-phosphatidyltransferase synthesizes phosphatidylglycerophosphate (PGP). Sixth, phosphatidylglycerophosphatase and protein-tyrosine phosphatase dephosphorylates PGP to form phosphatidylglycerol (PG). Last, cardiolipin synthase catalyzes the synthesis of cardiolipin by transferring a phosphatidyl group from a second CDP-diacylglycerol to PG. It requires a divalent metal cation cofactor.

Reactions and transport:
1. NADH + Dihydroxyacetone phosphate + Hydrogen Ion => NAD + Glycerol 3-phosphate; catalyst: Glycerol-3-phosphate dehydrogenase [NAD(+)], chloroplastic (DHAPRD)
2. Glycerol 3-phosphate + cis-Vaccenoyl-CoA => Coenzyme A + LPA(18:1(11Z)/0:0); catalyst: glycerol-3-phosphate acyltransferase 1 (GPAT1)
3. LPA(18:1(11Z)/0:0) + cis-Vaccenoyl-CoA => Coenzyme A + PA(18:1(11Z)/18:1(11Z)); catalyst: 1-acyl-sn-glycerol-3-phosphate acyltransferase 3 (LPAT3)
4. Transport: PA(18:1(11Z)/18:1(11Z)) [Mitochondrial Outer Membrane] => PA(18:1(11Z)/18:1(11Z)) [Mitochondrial Inner Membrane]
5. Cytidine triphosphate + PA(18:1(11Z)/18:1(11Z)) => Pyrophosphate + CDP-DG(18:1(11Z)/18:1(11Z)); catalyst: Phosphatidate cytidylyltransferase 1 (CDS1); EC 2.7.7.41
6. CDP-DG(18:1(11Z)/18:1(11Z)) + Glycerol 3-phosphate => Cytidine monophosphate + PGP(18:1(11Z)/18:1(11Z)); catalyst: CDP-diacylglycerol--glycerol-3-phosphate 3-phosphatidyltransferase 1, chloroplastic (PGP1); EC 2.7.8.5
7. Water + PGP(18:1(11Z)/18:1(11Z)) => Phosphate + PG(18:1(11Z)/18:1(11Z)); catalyst: Putative dual specificity protein phosphatase DSP8 (AT2G35680)
8. CDP-DG(18:3(6Z,9Z,12Z)/20:0) + PG(18:1(11Z)/18:1(11Z)) => Cytidine monophosphate + CL(18:1(11Z)/18:1(11Z)/18:3(6Z,9Z,12Z)/20:0); catalyst: Cardiolipin synthase (CMP-forming), mitochondrial (CLS)

Linked pathways:
Glycolysis via Dihydroxyacetone phosphate

Proteins:
Cardiolipin synthase (CMP-forming), mitochondrial (CLS, Q93YW7); Phosphatidate cytidylyltransferase 1 (CDS1, O04928); 1-acyl-sn-glycerol-3-phosphate acyltransferase 3 (LPAT3, Q9SYC8); Putative dual specificity protein phosphatase DSP8 (AT2G35680, Q9ZQP1); glycerol-3-phosphate acyltransferase 1 (GPAT1, Q9SHJ5); CDP-diacylglycerol--glycerol-3-phosphate 3-phosphatidyltransferase 1, chloroplastic (PGP1, O80952); Glycerol-3-phosphate dehydrogenase [NAD(+)] 1, chloroplastic (DHAPRD, Q9SCX9)

Metabolites:
CDP-DG(18:1(11Z)/18:1(11Z)); CDP-DG(18:3(6Z,9Z,12Z)/20:0); CL(18:1(11Z)/18:1(11Z)/18:3(6Z,9Z,12Z)/20:0); Coenzyme A; Cytidine monophosphate; Cytidine triphosphate; Dihydroxyacetone phosphate; Glycerol 3-phosphate; Hydrogen Ion; LPA(18:1(11Z)/0:0); NAD; NADH; PA(18:1(11Z)/18:1(11Z)); PG(18:1(11Z)/18:1(11Z)); PGP(18:1(11Z)/18:1(11Z)); Phosphate; Pyrophosphate; Water; cis-Vaccenoyl-CoA

References:
PMID 22409430, PMID 22303259, PMID 9628582, PMID 27862469, PMID 14593172, PMID 12897259, PMID 11130712, PMID 14993207, PMID 9085581, PMID 12068104, PMID 10617197